One subsystem of Path2Models BMID000000140778, a genome-scale metabolic model of Treponema pallidum subsp. pertenue (strain Gauthier): 7 reactions and 4 genes.
The model assigns no subsystems; reactions are grouped by the KEGG pathway of their KEGG reaction, so a group may be only a fragment of its pathway. Arrows are two-way because the pipeline did not curate directions.

1. ATP:dephospho-CoA 3'-phosphotransferase, EC 2.7.1.24
   H(+) + CoA + ADP <=> ATP + 3'-dephospho-CoA(2-)  (intracellular)
   Genes: TPEGAU_0296

2. ATP:pantetheine-4'-phosphate adenylyltransferase, EC 2.7.7.3
   H(+) + ATP + D-pantetheine 4'-phosphate <=> diphosphate(3-) + 3'-dephospho-CoA(2-)  (intracellular)
   Genes: TPEGAU_0283

3. Dephospho-CoA nucleotidohydrolase, EC 3.6.1.9
   H2O + 3'-dephospho-CoA(2-) <=> 2 H(+) + AMP + D-pantetheine 4'-phosphate  (intracellular)
   Genes: TPEGAU_0283

4. ATP:pantothenate 4'-phosphotransferase, EC 2.7.1.33, 2.7.1.34
   H(+) + D-pantetheine 4'-phosphate + ADP <=> pantetheine + ATP  (intracellular)
   Genes: TPEGAU_0431

5. CoA:apo-[acyl-carrier-protein] pantetheinephosphotransferase, EC 2.7.8.-, 2.7.8.7
   CoA + apo-[acyl-carrier protein] <=> adenosine 3',5'-bisphosphate + holo-[acyl-carrier protein]  (intracellular)
   Genes: TPEGAU_0828

6. ATP:pantothenate 4'-phosphotransferase, EC 2.7.1.33
   H(+) + N-[(R)-4-phosphonatopantothenoyl]-L-cysteinate + ADP <=> ATP + N-[(R)-pantothenoyl]-L-cysteinate  (intracellular)
   Genes: TPEGAU_0431

7. ATP:pantothenate 4'-phosphotransferase, EC 2.7.1.33
   H(+) + (R)-4'-phosphopantothenate + ADP <=> ATP + (R)-pantothenate  (intracellular)
   Genes: TPEGAU_0431

Subsystem: Pantothenate and CoA biosynthesis